MegaModel for ASV01569 from 3 GCFs (ModelSEED/ProjectNotebooks): Arginine and proline metabolism
Organism: Lactobacillus ultunensis DSM 16047
14 reactions and 15 genes.
The model file names no subsystems; reactions are grouped by the subsystem or pathway that their identifiers have in BiGG, VMH, KEGG or MetaCyc, so a group may be only a fragment of its pathway.

- N(omega)-(L-Arginino)succinate <=> L-arginine + Fumarate in the cytosol. Argininosuccinate Lyase (EC 4.3.2.1), encoded by 525365.3.796_25.peg.
- L-arginine + H2O => L-citrulline + Ammonium in the cytosol. Arginine deiminase (EC 3.5.3.6), encoded by 525365.3.peg.1273.
- Ornithine + Carbamoyl phosphate <=> L-citrulline + H+ + phosphate in the cytosol. ornithine carbamoyltransferase (EC 2.1.3.3), encoded by 525365.3.1272_21.peg.
- ATP + CO2 + Ammonium => ADP + Carbamoyl phosphate + 2 H+ in the cytosol. Carbamate kinase, encoded by 525365.3.peg.1271.
- 2 ATP + L-glutamine + H2O + Bicarbonate => 2 ADP + Carbamoyl phosphate + L-glutamate + 2 H+ + phosphate in the cytosol. Carbamoyl-Phosphate Synthase (Glutamine-Hydrolysing) (EC 6.3.5.5), encoded by 525365.3.1202_1.peg or 525365.3.1203_4.peg or 525365.3.1382_1.peg or 525365.3.1383_4.peg.
- erythro-4-hydroxy-L-glutamate(1-) + 2-Oxoglutarate => 4-hydroxy-2-oxoglutarate(2-) + L-glutamate in the cytosol. L-Erythro-4-Hydroxyglutamate:2-Oxoglutarate Aminotransferase (EC 2.6.1.1), encoded by 525365.3.peg.39.
- L-Glutamate 5-semialdehyde => 1-Pyrroline-5-carboxylate + H2O + H+ in the cytosol. L-Glutamate 5-Semialdehyde Dehydratase (Spontaneous), no gene assigned.
- H+ + Ornithine => Putrescine + CO2 in the cytosol. Ornithine Decarboxylase (EC 4.1.1.17), encoded by 525365.3.peg.301.
- S-Adenosylmethioninamine + Putrescine => 5-Methylthioadenosine + H+ + Spermidine in the cytosol. Spermidine Synthase (EC 2.5.1.16), no gene assigned.
- 5-Methylthioadenosine + H2O => 5-Methylthio-D-ribose + Adenine in the cytosol. methylthioadenosine nucleosidase (EC 3.2.2.16), encoded by 525365.3.peg.136.
- 4-Aminobutanal + H2O + NAD+ => 4-Aminobutanoate + 2 H+ + NADH in the cytosol. Aminobutyraldehyde Dehydrogenase (EC 1.2.1.-, 1.2.1.19, 1.2.1.3), encoded by LAC30SC_RS04430 or WP_013641764.1.
- S-Adenosyl-L-methionine + H+ => S-Adenosylmethioninamine + CO2 in the cytosol. Adenosylmethionine Decarboxylase (EC 4.1.1.50), no gene assigned.
- gamma-glutamyl-gamma-butyraldehyde + H2O + NAD+ <=> gamma-glutamyl-gamma aminobutyric acid + 2 H+ + NADH in the cytosol. Gamma-glutamyl-gamma aminobutyric acid dehydrogenase, NAD (EC 1.2.1.-), encoded by LAC30SC_RS04430 or WP_013641764.1.
- N2-Succinyl-L-arginine + 2 H2O + 2 H+ => N2-Succinyl-L-ornithine + CO2 + 2 Ammonium in the cytosol. Succinylarginine dihydrolase (EC 2.6.1.69), encoded by LAC30SC_RS06765 or WP_013642114.1.